One subsystem of AGORA2 Acinetobacter baumannii AB 909 01 7, a genome-scale metabolic model of Acinetobacter baumannii AB 909 01 7, version 2.01: 13 reactions and 13 genes.

1. 5aizc decarboxylase, EC 4.1.1.21
   5-amino-1-(5-phospho-D-ribosyl)imidazole-4-carboxylate + H+ → 5-amino-1-(5-phospho-D-ribosyl)imidazole + CO2  (cytosol)
   Genes: (B765_RS0111810 and B765_RS0111805) or B765_RS0111810 or B765_RS0111805

2. Adenosine Deaminase, EC 3.5.4.4
   Adenosine + H2O + H+ → Inosine + Ammonium  (cytosol)
   Genes: B765_RS0100435 or B765_RS0117530

3. Purine-Nucleoside Phosphorylase (Inosine), EC 2.4.2.1, 2.4.2.15
   Inosine + phosphate ⇌ Hypoxanthine + alpha-D-Ribose 1-phosphate  (cytosol)
   Genes: B765_RS0115675

4. Purine-Nucleoside Phosphorylase (Deoxyinosine), EC 2.4.2.1, 2.4.2.4
   Deoxyinosine + phosphate ⇌ 2-Deoxy-D-ribose 1-phosphate + Hypoxanthine  (cytosol)
   Genes: B765_RS0115675

5. Purine-Nucleoside Phosphorylase (Deoxyadenosine), EC 2.4.2.1
   2-deoxyadenosine + phosphate ⇌ 2-Deoxy-D-ribose 1-phosphate + Adenine  (cytosol)
   Genes: B765_RS0115675

6. Purine-Nucleoside Phosphorylase (Deoxyguanosine), EC 2.4.2.1, 2.4.2.4
   Deoxyguanosine + phosphate ⇌ 2-Deoxy-D-ribose 1-phosphate + Guanine  (cytosol)
   Genes: B765_RS0115675

7. Guanine Deaminase, EC 3.5.4.3
   Guanine + H2O + H+ → Ammonium + Xanthine  (cytosol)
   Genes: B765_RS0111755

8. xanthine phosphoribosyltransferase, EC 2.4.2.22, 2.4.2.8
   5-Phospho-alpha-D-ribose 1-diphosphate + Xanthine → Diphosphate + Xanthosine 5-phosphate  (cytosol)
   Genes: B765_RS0111745 or B765_RS0114915

9. Xanthine:NAD+ Oxidoreductase, EC 1.17.1.4
   H2O + NAD+ + Xanthine → H+ + NADH + Urate  (cytosol)
   Genes: B765_RS0117825 and B765_RS0117820 and B765_RS0117825

10. Purine-Nucleoside Phosphorylase (Guanosine), EC 2.4.2.1, 2.4.2.15
   Guanosine + phosphate ⇌ Guanine + alpha-D-Ribose 1-phosphate  (cytosol)
   Genes: B765_RS0115675

11. Allantoate amidinohydrolase, EC 3.5.3.4
   allantoate + H2O ⇌ (-)-Ureidoglycolate + Urea  (cytosol)
   Genes: B765_RS0113690

12. (S)(+)-Allantoin racemase
   Allantoin ⇌ (R)-Allantoin  (cytosol)
   Genes: B765_RS0117050

13. 5-Nucleotidase (IMP), EC 3.1.3.5, 3.1.3.99
   H2O + IMP → Inosine + phosphate  (cytosol)
   Genes: B765_RS0101365

Subsystem: Purine catabolism